One subsystem of MCF7_ecModel (SysBioChalmers/EnzymeConstrained_humanModels), a genome-scale metabolic model of Homo sapiens: 21 reactions and 6 genes.

1. HMR 2114
   provitamin D3 → vitamin D3  (cytosol)

2. (No1)
   H+ [cytosol] + NADPH [cytosol] + O2 [cytosol] + vitamin D3 [cytosol] + 0.0347222 prot_Q6VVX0 [extracellular] → calcidiol [cytosol] + H2O [cytosol] + NADP+ [cytosol]
   Genes: CYP2R1

3. (arm)
   calcidiol + H+ + NADPH + O2 → pmet_HMR_2129  (cytosol)
   Genes: COQ6 or CYP2E1 or CYP4V2

4. (No1)
   calcidiol [cytosol] + H+ [cytosol] + NADPH [cytosol] + O2 [cytosol] + 0.0396825 prot_Q07973 [extracellular] → (24R)-24,25-dihydroxycalciol [cytosol] + H2O [cytosol] + NADP+ [cytosol]
   Genes: CYP24A1

5. (No1)
   (24R)-24,25-dihydroxycalciol [cytosol] + H+ [cytosol] + NADH [cytosol] + O2 [cytosol] + 0.0396825 prot_Q07973 [extracellular] → calcitetrol [cytosol] + H2O [cytosol] + NAD+ [cytosol]
   Genes: CYP24A1

6. (arm)
   calcitetrol + NADPH + O2 → pmet_HMR_2142  (cytosol)
   Genes: COQ6 or CYP2E1 or CYP4V2

7. (No1)
   H+ [mitochondria] + NADPH [mitochondria] + O2 [mitochondria] + vitamin D3 [mitochondria] + 1.17702e-05 prot_P05181 [extracellular] → calcidiol [mitochondria] + H2O [mitochondria] + NADP+ [mitochondria]
   Genes: CYP2E1

8. (No1)
   calcidiol [mitochondria] + H+ [mitochondria] + NADPH [mitochondria] + O2 [mitochondria] + 0.0396825 prot_Q07973 [extracellular] → (24R)-24,25-dihydroxycalciol [mitochondria] + H2O [mitochondria] + NADP+ [mitochondria]
   Genes: CYP24A1

9. (No1)
   (24R)-24,25-dihydroxycalciol [mitochondria] + H+ [mitochondria] + NADH [mitochondria] + O2 [mitochondria] + 0.0396825 prot_Q07973 [extracellular] → calcitetrol [mitochondria] + H2O [mitochondria] + NAD+ [mitochondria]
   Genes: CYP24A1

10. (arm)
   calcitetrol + NADPH + O2 → pmet_HMR_2143  (mitochondria)
   Genes: COQ6 or CYP2E1 or CYP4V2

11. (No1)
   calcidiol [mitochondria] + H+ [mitochondria] + NADPH [mitochondria] + O2 [mitochondria] + 198.413 prot_O15528 [extracellular] → calcitriol [mitochondria] + H2O [mitochondria] + NADP+ [mitochondria]
   Genes: CYP27B1

12. (reversible) (arm)
   calcidiol + H+ + NADPH + O2 → pmet_HMR_2130_REV  (mitochondria)
   Genes: COQ6 or CYP2E1 or CYP4V2

13. (arm)
   23s,25-dihydroxyvitamin D3 + H2O + NADP+ → pmet_HMR_2130  (mitochondria)
   Genes: COQ6 or CYP2E1 or CYP4V2

14. (arm)
   23s,25-dihydroxyvitamin D3 + H+ + NADH + O2 → pmet_HMR_2131  (cytosol)
   Genes: COQ6 or CYP2E1 or CYP4V2

15. (arm)
   23s,25-dihydroxyvitamin D3 + H+ + NADH + O2 → pmet_HMR_2132  (mitochondria)
   Genes: COQ6 or CYP2E1 or CYP4V2

16. (arm)
   23S,25,26-trihydroxyvitamin D3 + O2 → pmet_HMR_2133  (cytosol)
   Genes: COQ6 or CYP2E1 or CYP4V2

17. (arm)
   23S,25,26-trihydroxyvitamin D3 + O2 → pmet_HMR_2134  (mitochondria)
   Genes: COQ6 or CYP2E1 or CYP4V2

18. (arm)
   25-hydroxyvitamin D3-26,23-lactol + O2 → pmet_HMR_2135  (cytosol)
   Genes: COQ6 or CYP2E1 or CYP4V2

19. (arm)
   25-hydroxyvitamin D3-26,23-lactol + O2 → pmet_HMR_2136  (mitochondria)
   Genes: COQ6 or CYP2E1 or CYP4V2

20. (arm)
   24-oxo-1alpha,25-dihydroxyvitamin D3 + H+ + NADPH + O2 → pmet_HMR_2144  (cytosol)
   Genes: COQ6 or CYP2E1 or CYP4V2

21. (arm)
   24-oxo-1alpha,25-dihydroxyvitamin D3 + H+ + NADPH + O2 → pmet_HMR_2145  (mitochondria)
   Genes: COQ6 or CYP2E1 or CYP4V2

Genes: CYP2R1, CYP2E1, COQ6, CYP4V2, CYP24A1, CYP27B1

Subsystem: Vitamin D metabolism